De Novo Triacylglycerol Biosynthesis TG(i-21:0/a-13:0/a-15:0) (SMP0111389, PW112432)

Organism: Bos taurus
Category: Metabolic

Description
A triglyceride (TG, triacylglycerol, TAG, or triacylglyceride) is an ester derived from glycerol and three fatty acids. Triglycerides are the main constituents of body fat in humans and other animals, as well as vegetable fat. They are also present in the blood to enable the bidirectional transference of adipose fat and blood glucose from the liver, and are a major component of human skin oils (Wikipedia). De novo biosynthesis of triglycerides is also known as the phosphatidic acid pathway, and it is mainly associated with the liver and adipose tissue. All membrane-localized enzymes are coloured dark green in the image. First, dihydroxyacetone phosphate (or glycerone phosphate) from glycolysis is used by the cytosolic enzyme glycerol-3-phosphate dehydrogenase [NAD(+)] to synthesize sn-glycerol 3-phosphate. Second, the mitochondrial outer membrane enzyme glycerol-3-phosphate acyltransferase esterifies an acyl-group to the sn-1 position of sn-glycerol 3-phosphate to form 1-acyl-sn-glycerol 3-phosphate (lysophosphatidic acid or LPA). The next three steps are localized to the endoplasmic reticulum membrane. The enzyme 1-acyl-sn-glycerol-3-phosphate acyltransferase converts LPA into phosphatidic acid (1,2-diacyl-sn-glycerol 3-phosphate) by esterifying an acyl-group to the sn-2 position of the glycerol backbone. Next, magnesium-dependent phosphatidate phosphatase catalyzes the conversion of phosphatidic acid into diacylglycerol. Last, the enzyme diacylglycerol O-acyltransferase synthesizes triacylglycerol from diacylglycerol and a fatty acyl-CoA.

Proteins
Glycerol-3-phosphate dehydrogenase [NAD(+)], cytoplasmic (GPD1, Q5EA88); Dihydroxyacetone phosphate acyltransferase (GNPAT, A4IF87); Lipin 1 (LPIN1, E1BPE8); Diacylglycerol O-acyltransferase 1 (DGAT1, Q8MK44); 1-acyl-sn-glycerol-3-phosphate acyltransferase alpha (AGPAT1, Q95JH2)

Metabolites
Anteisopentadecanoyl-CoA; Anteisotridecanoyl-CoA; Coenzyme A; DG(i-21:0/a-13:0/0:0); Dihydroxyacetone phosphate; Glycerol 3-phosphate; Hydrogen Ion; Isoheneicosanoyl-CoA; LPA(i-21:0/0:0); NAD; NADH; PA(i-21:0/a-13:0); Phosphate; TG(i-21:0/a-13:0/a-15:0); Water

Steps
1. NADH + Dihydroxyacetone phosphate + Hydrogen Ion => NAD + Glycerol 3-phosphate; catalysed by Glycerol-3-phosphate dehydrogenase [NAD(+)], cytoplasmic (GPD1)
2. Isoheneicosanoyl-CoA + Glycerol 3-phosphate => Coenzyme A + LPA(i-21:0/0:0); catalysed by Dihydroxyacetone phosphate acyltransferase (GNPAT)
3. Transport: LPA(i-21:0/0:0) [Mitochondrial Outer Membrane] => LPA(i-21:0/0:0) [Endoplasmic Reticulum Membrane]
4. Anteisotridecanoyl-CoA + LPA(i-21:0/0:0) => Coenzyme A + PA(i-21:0/a-13:0); catalysed by 1-acyl-sn-glycerol-3-phosphate acyltransferase alpha (AGPAT1)
5. Water + PA(i-21:0/a-13:0) => DG(i-21:0/a-13:0/0:0) + Phosphate; catalysed by Lipin 1 (LPIN1)
6. DG(i-21:0/a-13:0/0:0) + Anteisopentadecanoyl-CoA => Coenzyme A + TG(i-21:0/a-13:0/a-15:0); catalysed by Diacylglycerol O-acyltransferase 1 (DGAT1)

Linked pathways
Glycolysis via Dihydroxyacetone phosphate